A KEGG organism pathway
Organism: Peribacillus sp. JNUCC41 (Prokaryotes > Bacteria > Bacilli > Peribacillus)
Genes are placed on KEGG's reference pathway by orthology. The organism may not use every step.

Reaction sequence 1
(1) UDP-glucose => UDP-glucuronate. UDP-glucose + H2O + 2 NAD+ <=> UDP-glucuronate + 2 NADH + 2 H+ (R00286, EC 1.1.1.22). Catalysed by UDPglucose 6-dehydrogenase: JNUCC41_22375.
(2) UDP-glucuronate <=> UDP-D-galacturonate (R01385, EC 5.1.3.6). Catalysed by UDP-glucuronate 4-epimerase: JNUCC41_00415, JNUCC41_22360.

Further reactions
- Ascorbate => L-Ascorbate 6-phosphate. Protein N(pi)-phospho-L-histidine + Ascorbate <=> Protein histidine + L-Ascorbate 6-phosphate (R07671, EC 2.7.1.194). Catalysed by ascorbate PTS system EIIB component: JNUCC41_03880, JNUCC41_03885; ascorbate PTS system EIIC component: JNUCC41_03875.
- D-Glucuronolactone <=> D-Glucarate. D-Glucuronolactone + NAD+ + 2 H2O <=> D-Glucarate + NADH + H+ (R02957, EC 1.2.1.3). Catalysed by aldehyde dehydrogenase (NAD+): JNUCC41_14060, JNUCC41_15595, JNUCC41_22885.
- D-Glucarate <=> 5-Dehydro-4-deoxy-D-glucarate. D-Glucarate <=> 5-Dehydro-4-deoxy-D-glucarate + H2O (R02752, EC 4.2.1.40). Catalysed by glucarate dehydratase: gudD (JNUCC41_02875).
- 5-Dehydro-4-deoxy-D-glucarate <=> 2,5-Dioxopentanoate. 5-Dehydro-4-deoxy-D-glucarate <=> 2,5-Dioxopentanoate + H2O + CO2 (R02279, EC 4.2.1.41). Catalysed by 5-dehydro-4-deoxyglucarate dehydratase: kdgD (JNUCC41_02865).
- 2,5-Dioxopentanoate <=> 2-Oxoglutarate. 2,5-Dioxopentanoate + NADP+ + H2O <=> 2-Oxoglutarate + NADPH + H+ (R00264, EC 1.2.1.3). Catalysed by aldehyde dehydrogenase (NAD+): JNUCC41_14060, JNUCC41_15595, JNUCC41_22885.
- D-Glucarate <=> 2-Dehydro-3-deoxy-D-glucarate. D-Glucarate <=> 2-Dehydro-3-deoxy-D-glucarate + H2O (R08056, EC 4.2.1.40). Catalysed by glucarate dehydratase: gudD.
- 2-Dehydro-3-deoxy-D-xylonate <=> 2,5-Dioxopentanoate. 2-Dehydro-3-deoxy-D-xylonate <=> 2,5-Dioxopentanoate + H2O (R09186, EC 4.2.1.141). Catalysed by 2-dehydro-3-deoxy-D-arabinonate dehydratase: JNUCC41_18540, JNUCC41_23035.
- D-Galactarate <=> 5-Dehydro-4-deoxy-D-glucarate. D-Galactarate <=> 5-Dehydro-4-deoxy-D-glucarate + H2O (R05608, EC 4.2.1.42). Catalysed by galactarate dehydratase: garD (JNUCC41_02855).

Compounds on the reference map, across all species
Pyruvate; 2-Oxoglutarate; UDP-glucose; Ascorbate; GDP-mannose; myo-Inositol; UDP-glucuronate; D-Glucuronate; D-Arabinose; D-Xylulose 5-phosphate; L-Arabinose; D-Galacturonate; 2,5-Dioxopentanoate; L-Arabinonate; D-Tagaturonate; UDP-D-galacturonate; 3-Dehydro-L-gulonate; D-Arabinono-1,4-lactone; 5-Dehydro-4-deoxy-D-glucarate; 2-Dehydro-3-deoxy-L-arabinonate; L-Gulonate; D-Glucarate; D-Arabinonate; D-Galactarate; L-Gulono-1,4-lactone; Monodehydroascorbate; L-Ribulose 5-phosphate; L-Arabinono-1,4-lactone; L-Galactono-1,4-lactone; 2-Hydroxy-3-oxopropanoate; Threonate; L-Galactose; GDP-L-galactose; D-Glucuronolactone; beta-D-Glucuronoside; 3-Dehydro-L-threonate; L-xylo-Hexulonolactone; L-Xylulose 5-phosphate; 2-Dehydro-3-deoxy-D-xylonate; 2-Dehydro-3-deoxy-D-glucarate; 1-Phospho-alpha-D-galacturonate; (4R,5S)-4,5,6-Trihydroxy-2,3-dioxohexanoate; D-Glucuronate 1-phosphate; L-Xylonate; L-Lyxonate; Dehydroascorbate; Dehydro-D-arabinono-1,4-lactone; 3-Dehydro-L-gulonate 6-phosphate; L-Gulose; L-Gulose 1-phosphate; GDP-L-gulose; beta-L-Galactose 1-phosphate; L-Galactonate; L-Ascorbate 6-phosphate; D-Galactaro-1,5-lactone; D-Galactaro-1,4-lactone; L-Galactono-1,5-lactone

This pathway is Ascorbate and aldarate metabolism - Peribacillus sp. JNUCC41.
KEGG pathway perj00053
Class: Metabolism > Carbohydrate metabolism

Modules complete in this genome
- UDP-GlcA/GalA biosynthesis, UDP-Glc => UDP-GlcA => UDP-GalA (M00999)

Related pathways
- Citrate cycle (TCA cycle); Pentose and glucuronate interconversions; Fructose and mannose metabolism; Amino sugar and nucleotide sugar metabolism; Glyoxylate and dicarboxylate metabolism
